One subsystem of AGORA2 Escherichia coli str K 12 substr MDS42, a genome-scale metabolic model of Escherichia coli str K 12 substr MDS42, version 2.01: 570 reactions and 100 genes.

reaction | equation | compartment | EC | gene rule | PMID
Demand for ATP, Cytosolic | ATP + Water => ADP + proton + hydrogenphosphate | cytosol | - | - | -
DNA replication | => DNA replication | cytosol | - | unknown genes and ECMDS42_RS09225 and ECMDS42_RS12770 and ECMDS42_RS17280 and ECMDS42_RS12990 and ECMDS42_RS00880 and ECMDS42_RS16095 and unknown genes and ECMDS42_RS10050 and ECMDS42_RS12825 and ECMDS42_RS16100 and ECMDS42_RS05490 and unknown genes and ECMDS42_RS17940 and unknown gene and ECMDS42_RS02560 and ECMDS42_RS04750 and ECMDS42_RS16085 and ECMDS42_RS16655 and ECMDS42_RS01905 | -
Protein biosynthesis | => Protein biosynthesis | cytosol | - | ECMDS42_RS14195 and ECMDS42_RS07940 and ECMDS42_RS14485 and ECMDS42_RS13575 and ECMDS42_RS04700 and ECMDS42_RS07990 and ECMDS42_RS17285 and (ECMDS42_RS12240 or ECMDS42_RS18320) and ECMDS42_RS14210 and unknown gene and ECMDS42_RS02150 and ECMDS42_RS14120 and ECMDS42_RS11285 and ECMDS42_RS07145 and ECMDS42_RS07155 and unknown gene and ECMDS42_RS14190 and ECMDS42_RS15735 and ECMDS42_RS14075 and ECMDS42_RS18700 and ECMDS42_RS14205 and ECMDS42_RS13780 and ECMDS42_RS14160 and ECMDS42_RS14270 and ECMDS42_RS18690 and ECMDS42_RS14170 and ECMDS42_RS14130 and ECMDS42_RS07130 and ECMDS42_RS00900 and unknown gene and ECMDS42_RS08615 and ECMDS42_RS07125 and ECMDS42_RS04015 and ECMDS42_RS14185 and ECMDS42_RS17545 and ECMDS42_RS13580 and ECMDS42_RS14180 and ECMDS42_RS00080 and unknown gene and ECMDS42_RS02570 and ECMDS42_RS14215 and ECMDS42_RS14245 and ECMDS42_RS00805 and ECMDS42_RS10540 and ECMDS42_RS18705 and ECMDS42_RS15355 and ECMDS42_RS18970 and ECMDS42_RS14220 and ECMDS42_RS00095 and ECMDS42_RS14240 and ECMDS42_RS15350 and ECMDS42_RS14150 and ECMDS42_RS17540 and ECMDS42_RS13475 and ECMDS42_RS11045 and ECMDS42_RS12985 and ECMDS42_RS14265 and ECMDS42_RS14155 and ECMDS42_RS09985 and ECMDS42_RS06730 and ECMDS42_RS14235 and ECMDS42_RS14225 and ECMDS42_RS14110 and ECMDS42_RS15740 and ECMDS42_RS16105 and ECMDS42_RS14200 and ECMDS42_RS13775 and ECMDS42_RS14125 and ECMDS42_RS17535 and ECMDS42_RS07140 and ECMDS42_RS14165 and ECMDS42_RS14175 and ECMDS42_RS03825 and ECMDS42_RS14230 and ECMDS42_RS11030 and ECMDS42_RS14145 and ECMDS42_RS14135 | -
RNA transcription | => RNA transcription | cytosol | - | ECMDS42_RS10820 and unknown gene and ECMDS42_RS17550 and ECMDS42_RS12940 and ECMDS42_RS14115 and ECMDS42_RS12995 and ECMDS42_RS17555 and unknown gene and ECMDS42_RS11035 and ECMDS42_RS16110 and ECMDS42_RS09710 and unknown gene and ECMDS42_RS13495 | -
Boundary reactions, cytosol, leaves the system: 4-Hydroxy-benzyl alcohol; 5-deoxyribose; 5-Methylthio-D-ribose; S-Adenosyl-4-methylthio-2-oxobutanoate; glycolaldehyde; Hydroquinone; Sodium; Biotin; 5-Deoxyadenosine; glycine betaine; KDO(2)-lipid IV(A) with laurate; [ThiS protein].
Boundary reactions, cytosol, both ways: 4,5-dihydroxy-2,3-pentanedione; Produced biomass; Peptidoglycan polymer (n-1 subunits); 5,6-Dimethylbenzimidazole; Sulfur; Thiocarboxy-[ThiS protein].
Boundary reactions, extracellular space, both ways: (S)-propane-1,2-diol; 1,5-Diaminopentane; 1-hydroxy S-ibuprofen; 1-hydroxy S-ibuprofen-glucuronide; 1-OH-midazolam-glucuronide; 1-OH-midazolam; 2-Dehydro-3-deoxy-D-gluconate; 2-Demethylmenaquinone 8; 2-hydroxy-atorvastatin-acid / ortho-hydroxy-atorvastatin acid; 2-hydroxy-atorvastatin-acyl-glucuronide; 2-hydroxy-atorvastatin-lactone / ortho-hydroxy-atorvastatin lactone; 2-hydroxy-atorvastatin-lactone-glucuronide; 2-hydroxy-S-ibuprofen; 2-hydroxy S-ibuprofen-glucuronide; 2-Oxobutanoate; 2-Hydroxycarbamazepine; 2-Hydroxy Carbamazepine Glucuronide; 2-Hydroxymetronidazole; 2-Hydroxymetronidazole Glucuronide; 3-hydroxy S-ibuprofen; 3-hydroxy S-ibuprofen-glucuronide; 3-methoxy-acetaminophen; 3-Hydroxycarbamazepine; 3-Hydroxy Carbamazepine Glucuronide; 3-Hydroxydesloratadine; 3-Hydroxydesloratadine Glucuronide; 3-Hydroxy N-Desethylamiodarone (3-Hydroxy_MDEA) (M8); 3-Hydroxy N-Desethylamiodarone Glucuronide (3-Hydroxy_MDEA_Glc) (M15); 3-Hydroxymorphinan; 3-Hydroxymorphinan O-Glucuronide; 4-Aminobutanoate; 4-Aminobenzoate; 4-Dehydroxytempol; 4-Dehydroxytempol 1-O-Glucuronide; 4-OH-midazolam-glucuronide; 4-Hydroxydiclofenac; 4-Hydroxydiclofenac Glucuronide; 4-Hydroxybenzyl Ketoprofen; 4-Hydroxybenzyl Ketoprofen Glucuronide; 4-Hydroxy Levamisole (M1); 4-Hydroxy Levamisole Glucuronide; 4-Hydroxymethamphetamine; 4-Hydroxymethamphetamine Glucuronide; 4-Hydroxypropanolol; 4-Hydroxypropranolol Glucuronide; 4-Hydroxytriazolam; 4-Hydroxy Triazolam Glucuronide; 4-Hydroxyvoriconazole; 4-Hydroxyvoriconazole Glucuronide; 4-OH-midazolam; 5-Aminosalicylic Acid (Mesalamine); 5-Fluorouracil; 5-Methyltetrahydrofolate; 5-Hydroxy-Sulfapyridine; 5-Hydroxy-Sulfapyridine-O-Glucuronide; 5-hydroxy-fluvastatin; 5-hydroxy-fluvastatin-glucuronide; 6-beta-OH-gliclazide; 6-beta-OH-gliclazide-glucuronide; 6-hydroxy-fluvastatin; 6-hydroxy-fluvastatin-glucuronide; 7-beta-OH-gliclazide; 7-beta-OH-gliclazide-glucuronide; 7-Dehydrochenodeoxycholate; 3alpha,12alpha-Dihydroxy-7-oxo-5beta-cholanate; 7-hydroxy-Efavirenz; 7-hydroxy-Efavirenz Glucuronide; 8,14-Dihydroxyefavirenz; 8,14-Dihydroxyefavirenz Glucuronide; 8-hydroxy-Efavirenz; 8-hydroxy-Efavirenz Glucuronide; chenodeoxycholate; L-cysteate(1-); N-Hydroxylated Phenacetin; N-Hydroxylated Phenacetin Glucuronide; R-6-Hydroxywarfarin; R-6-Hydroxywarfarin Glucuronate; R-7-Hydroxywarfarin; R-7-Hydroxy Warfarin Glucuronate; R-8-Hydroxywarfarin; R-8-Hydroxywarfarin Glucuronate; S-4-Hydroxywarfarin; S-4-Hydroxywarfarin Glucuronate; S-6-Hydroxywarfarin; S-6-Hydroxywarfarin Glucuronate; Acetate; N-Acetyl-5-Aminosalicylic Acid; Acetyl 4-Aminobenzoylglycine; Acetyl 4-Aminobenzoylglycine Glucuronide; Acetoacetate; Acetaldehyde; N-acetyl-D-glucosamine; N-Acetylisoniazid; acetaminophen/ paracetamol; Acetaminophen Glucuronide; Acetaminophen glucuronide; N-acetylneuraminate; Adenosine; Adenosylcobalamin; 2-Oxoglutarate; D-alanine; L-alanine; L-alanyl-L-aspartate; L-alanyl-L-glutamine; L-alanyl-L-glutamate; L-alanylglycine; L-alanyl-L-histidine; L-alanyl-L-leucine; L-alanyl-L-threonine; Allantoin; 4-Hydroxyalprazolam; 4-Hydroxyalprazolam Glucuronide; Alpha-Hydroxyalprazolam; Alpha-Hydroxyalprazolam Glucuronide; Desmethylalfentanil (AM14); Desmethylalfentanil Glucuronide (AM14 Glucuronide); AM1c (cyclosporine); AM1c-glucuronide (cyclosporine); N-(4-Hydroxyphenyl)Propanamide (AM5); N-(4-Hydroxyphenyl)Propanamide Glucuronide (AM5 Glucuronide); Desmethylnoralfentanil (AM6); Desmethylnoralfentanil Glucuronide (AM6 Glucuronide); Amiodarone; Carboxylamiodarone (M12); Carboxylamiodarone Glucuronide (M19); Amiodarone Glucuronide (M16); 4-Aminobenzoylglycine; 4-Aminobenzoylglycine Glucuronide; Oxidation Product Of M3 M6; Amantadine M6 Glucuronide; L-arabinose; Arbutin; L-arginine; L-asparagine; arsenite; arsenate; L-aspartate; atorvastatin-acid; atorvastatin-acyl-glucuronide / G2; atorvastatin-ether-glucuronide -G1; atorvastatin-lactone; atorvastatin-lactone-ether-glucuronide / G3; (Bis-(P-Hydroxyphenyl)-Pyridyl-2-Methane; Bis-(P-Hydroxy-Phenyl)-Pyridyl-2-Methane Glucuronide; BILR 355; BILR M10; BILR M12; BILR M14; BILR M15; BILR M16.
Boundary reactions, extracellular space, both ways: BILR M7; Bosentan; Bosentan Glucuronide; Biotin; Butyrate; butanesulfonate; benzoate; Benzoic Acid Glucuronide; Benzamide; calcium(2+); S-carboxy ibuprofen; S-carboxy ibuprofen glucuronide; Cob(I)alamin; Cob(II)alamin; Carbamazepine; Carbamazepine Glucuronide; Cadmium; CD6168; CD6168 Glucuronide; L-cysteinylglycine; Chloramphenicol; Chloramphenicol 3-Glucuronide; Choline; Cholate; Citrate; Chloride; Celecoxib; Carboxycelecoxib; Carboxycelecoxib Glucuronide; Celecoxib Glucuronide; Clopidogrel Carboxylic Acid; Clopidogrel Acyl-Beta-D-Glucuronide; Carbon dioxide; Co2+; L-Carnitine; cerivastatin-M1; cerivastatin-M23; cytosine; crotonobetaine; Cu2+; cerivastatin-M1-glucuronide; cerivastatin-M23-glucuronide; Cyanate; Cytidine; Deaminated Amiodarone (M5); Deaminated Amiodarone Glucuronide (M14); 2-deoxyadenosine; Diclofenac; Diclofenac Acyl Glucuronide; Deoxycytidine; Di-N-Desethylamiodarone (DDEA); Di-N-Desethylamiodarone Glucuronide Conjugate (DDEA_Glc); Desmethylastemizole; Desmethylastemozole Glucuronide; Gemcitabine; 2,2-Difluorodeoxyuridine; Deoxyguanosine; 2,3-dihydroxicinnamic acid; 3-(2,3-Dihydroxyphenyl)propanoate; Digoxin; Digoxin 16-Glucuronide; Deoxyinosine; Deleobuvir; Deleobuvir Glucuronide; Dimethylamine; Dimethyl sulfide; Dimethyl sulfoxide; 5-O-Desmethyl Donepezil; 6-O-Desmethyldonepezil; Donepezil Metabolite M11; Donepezil Metabolite M12; Donepezil Metabolite M13; Donepezil Metabolite M14; Donepezil Metabolite M9; Etravarine Dihydroxylated (M4, M5, M6); Etravarine Dihydroxylated Glucuronide; Dihydroxyvoriconazole; Dihydroxyvoriconazole Glucuronide; 2-deoxy-D-ribose; Deoxyuridine; Dextrorphan; Dextrorphan O-Glucuronide; Efavirenz; Efavirenz Glucuronide; Eltrombopag; Eltrombopag Glucuronide (M2); Eltrombopag M3 (Glucuronide Conjugate); Eltrombopag M4 (Glucuronide Conjugate); Estradiol c; 17beta-estradiol 3-glucosiduronic acid; Estriol c; 16-Glucuronide-estriol; Estrone cytosol; estrone 3-glucosiduronic acid; Ethanolamine; ethanesulfonate; Ethanol; Ezetimibe; Ezetimibe Glucuronide; formaldehyde; 5-Fluorocytosine; Fe2+; Fe3+; Folate; Formate; D-Fructose; D-Fructuronate; L-Fucose 1-phosphate; L-fucose; Fumarate; fluvastatin; fluvstatin-glucuronide; des-isopropyl-dihydro-fluvastatin-tetranor; des-isopropyl-dihydro-fluvastatin-tetranor-glucuronide; D-Glucose 6-phosphate; D-Galactose; D-Galactarate; D-Galactonate; galactitol; D-Galacturonate; D-Glucosamine; gamma-butyrobetaine; glucuronide-conjugate of 3-methoxy-acetaminophen; D-glucose; D-gluconate; D-glucarate(2-); D-glucuronate; L-glutamine; Galantamine; Galantamine Glucuronide; L-glutamate; Glycine; Glycyl-L-asparagine; Glycyl-L-aspartate; glycine betaine; Glycerol; Glycerol 3-phosphate; Gly-Cys; Glycyl-L-glutamine; Glycyl-L-glutamate; Glycylleucine; Glycyl-L-methionine; Glycylphenylalanine; Glycylproline; Glycyl-L-tyrosine; Gemfibrozil; Gemfibrozil 1-O-Beta-Glucuronide; Gemfibrozil M1 (4-Ring Hydroxylated Metabolite); Gemfibrozil M2 (Benzyl Alcohol Metabolite); Gemfibrozil M3 (Benzoic Acid Metabolite).
Boundary reactions, extracellular space, both ways: M3 Glucuronide; M2 Glucuronide; M1 Glucuronide; Guanosine; glucuronide-thiomethyl-acetaminophen conjugate; proton; Hydrogen; Water; Hexadecanoate (n-C16:0); hexanesulfonate; Hg2+; L-histidine; Hesperetin; Hesperetin 3,7-Diglucuronide; Hesperetin 3-O-Glucuronide (Aglycone Of Hesperidin); Hesperetin 3-O-Sulfate; Hesperetin 3-O-Glucuronide 7-Sulfate; Hesperetin 7-O-Glucuronide (Aglycone Of Hesperidin); Hesperetin 7-O-Sulfate; Hesperetin 7-O-Glucuronide 3-Sulfate; Hypoxanthine; ibuprofen-S; ibuprofen acyl glucuronide; L-Idonate; L-isoleucine; Indomethacin; Indomethacin Glucuronide; indole-3-acetate; Indole; Inosine; Indinavir; Indanyl Glucuronide M1; Isethionic acid; Isoniazid; Isosorbide 5-Mononitrate; Isosorbide 5-Mononitrate 2-Beta-D-Glucuronide; potassium; Ketoprofen (2-(3-Benzoylphenyl)Propionic Acid); Ketoprofen Glucuronide; D-lactate; L-lactate; Lactulose; Lactose; L-leucine; Losartan-E3174/ losartan-M6; Losartan; Losartan-N1-glucuronide; Losartan-M4 (glucuronide derivative); Losartan-N2-glucuronide / Losartan-M7; L-lysine; L-malate; Maltose; Maltohexaose; maltotriose; D-Mannose; D-Mannose 6-phosphate; mannotriose (beta-1,4); Midazolam; Midazolam Glucuronide; Midazolam-Glucuronide; Melibiose; methanol; D-Methionine; L-methionine; L-methionyl-L-alanine; L-methionine-R-sulfoxide; L-Methionine Sulfoxide; magnesium; Misonidazole; Misonidazole Glucuronide; Mn2+; D-Mannitol; 3-(n-Morpholino)Propanesulfonic Acid; Menaquinone 7; Menaquinone 8; Morphine; Morphine 3-Glucuronide; Morphine 6-Glucuronide; methanesulfonate; Metronidazole; Metronidazole Beta-D-Glucuronide; Sodium; Nicotinate; Nicotinamide; Ammonium; NMN; Nitrite; Nitrate; Nisoldipine (M5); Nisoldipine (M5) Glucuronide; Norverapamil; Norverapamil Glucuronide; O2; octadecanoate (n-C18:0); O-Desmethylepigalantamine; O-Desmethylepigalantamine Glucuronide; O-Desmethylgalantamine; O-Desmethylgalantamine Glucuronide; Etravarine Monohydroxylated (M1, M2, M3); Etravarine Monohydroxylated Glucuronide (M7); P-Hydroxyphenobarbital; Phenobarbital O-Glucuronide; Ornithine; phenylacetate; Lead; p-Cresol; L-phenylalanine; Protoheme; p-hydroxyphenylpropionic acid; 3-(3-Hydroxyphenyl)Propionate Glucuronide; Phenacetin Glucuronide; hydrogenphosphate; Pimelate; (R)-Pantothenate; Propionate; Diphosphate; Phenylpropanoate; L-proline; Probenecid; Probenecid Acyl Beta-D-Glucuronide; Prontosil; Prontosil Glucuronide; Propranolol; Propranolol Glucuronide; Paroxetine Mi; Paroxetine Mii; Paroxetine Mii Glucuronide; Paroxetine Mi Glucuronide; Putrescine; pitavastatin; pitavastatin-glucuronide; pravastatin; pravastatin glucuronide; Pyridoxamine; Pyridoxal; Pyridoxine; Ubiquinone-8; R406; Lactam N-Glucuronide Of R406; R529; Glucuronide R529; R788 (Fostamatinib); Regorafenib; regorafenib-N-ß-glucuronide; Repaglinide; Repaglinide Acyl-Beta-D-Glucuronide; D-ribose; Riboflavin; L-Rhamnose; SKF 104557 (N-Despropyl Ropinirole).
Boundary reactions, extracellular space, both ways: SKF 104557 Carbamyl Glucuronide; SKF 96990; SKF 96990 Glucuronide; Hydroxy Ropinirole; SKF 89124 Glucuronide; rosuvastatin; rosuvastatin-glucuronide; Salicin; Sb-611855 (Intermediate Of M3); Sb_Y (Intermediate Of M4); D-glucitol; SCH 488128; SCH 57871; SCH 57871 Glucuronide; selenate; selenite; D-serine; L-serine; Nw 1689 (N-Dealkylated Safinamide); Nw 1689 Acyl Glucuronide; Sulfathiazole; Sulfathiazole Glucuronide; Siroheme; simvastatin-acyl-glucuronide; 2-Sulfamoylacetylphenol; 2-Sulfamoylacetylphenol Glucuronide; simvastatin dihydroxy acid form; SN-38; SN38 glucuronide; sulfate; Spermidine; Sulfinpyrazone; Sulfinpyrazone Glucuronide; Sulfinpyrazone Sulfone; Sulfinpyrazone Sulfone Glucuronide; Sitagliptin; Sitagliptin M3 (Ether Glucuronide Conjugate Of A Hydroxylated Derivative); Sitagliptin M4 (N-Carbomyl Glucuronide Conjugate); Succinate; Sucrose; sulfoacetate; D-Tagaturonate; N-(2-Methyl-3-Chlorophenyl)-Anthranilic Acid; Taurine; Troglitazone; Troglitazone Glucuronide; 5,6,7,8-Tetrahydrofolate; Thiamin; L-threonine; thiomethyl-sulphoxide-conjugate-acetaminophen; Thymidine; Tolfenamic Acid; Tolfenamic Acid 1A; Tolfenamic Acid 1B; Tolfenamic Acid 1X; Tolfenamic Acid 2; Tolfenamic Acid 2A; Tolfenamic Acid 3; Tolfenamic Acid 4; N-(2-Hydroxymethyl-3-Chlorophenyl)-Anthranilic Acid; N-(2-Hydroxymethyl-3-Chloro-4-Hydroxyphenyl)-Anthranilic Acid; N-(2-Formyl-3-Chlorophenyl) Anthranilic Acid; N-(2-Methyl-3- Chloro-4-Hydroxyphenyl)-Anthranilic Acid; Tolfenamic Acid M4A; N-(2-Methyl-3-Chloro-5-Hydroxyphenyl)-Anthranilic Acid; Tolfenamic Acid M5A; Tolfenamic Acid M5B; N-(2-Carboxy-3-Chlorophenyl)-Anthranilic Acid; N-(2-Methyl-3-Chloro-4-Metoxyphenyl)-Anthranilic Acid; Telmisartan; Telmisartan Glucuronide; trimethylamine; thiomethyl-conjugate-acetaminophen; Trimethylamine N-oxide; Tolcapone; Tolcapone N-Acetyl Amino Metabolite; Tolcapone N-Acetyl Amino Glucuronide; Tolcapone Amine Derivative; Tolcapone Amine Glucuronide; Tolcapone 3-Beta-D-Glucuronide; Tempol 1-O-Glucuronide And 4-O-Glucoside; Tempol 4-O-Glucoside; Tempol 4-O-Glucuronide; Tempol Hydroxylamine; Trehalose; L-tryptophan; thiomethyl-sulphoxide-acetaminophen-glucuronide; thiosulfate(2-); tetradecanoate (n-C14:0); L-tyrosine; uracil; Urea; Uridine; L-valine; Xanthine; xanthosine; aldehydo-D-xylose; Zinc.

Subsystem: Exchange/demand reaction